Beta-alanine metabolism in Aeromonas dhakensis SSU
Subsystem of AGORA2 Aeromonas dhakensis SSU, a genome-scale metabolic model of Aeromonas dhakensis SSU, version 2.01. It holds 9 reactions and 20 genes.

1. beta-Alanyl-CoA cmmonia-lyase
   beta-Alanyl-CoA <-> proton + Ammonium + acryloyl-CoA(4-)  (cytosol)
   Genes: HMPREF1171_RS20565 or WP_005308545.1

2. beta-Alanyl-N(pai)-methyl-L-histidine hydrolase
   Anserine + Water <-> 3-Methylhistidine + beta-alanine  (cytosol)
   Genes: WP_005307440.1

3. B-alanine-pyruvate aminotransferase, EC 2.6.1.18
   beta-alanine + Pyruvate <-> L-alanine + 3-oxopropanoate  (cytosol)
   Genes: HMPREF1171_RS16880 or HMPREF1171_RS18825
   MetaNetX MNXR738

4. N-(D-1-carboxyethyl)-beta-alanine:NAD+ oxidoreductase(beta-alanine-forming)
   beta-Alanopine + Water + Nicotinamide adenine dinucleotide <-> beta-alanine + proton + Nicotinamide adenine dinucleotide - reduced + Pyruvate  (cytosol)
   Genes: HMPREF1171_RS00455

5. N-Acetyl-beta-alanine amidohydrolase
   Water + N-Acetyl-beta-alanine <-> Acetate + beta-alanine  (cytosol)
   Genes: WP_005299144.1 or HMPREF1171_RS03080 or WP_005309396.1

6. Beta-Aminopropion Aldehyde:NAD+ Oxidoreductase
   beta-Aminopropion aldehyde + Water + Nicotinamide adenine dinucleotide -> beta-alanine + 2 proton + Nicotinamide adenine dinucleotide - reduced  (cytosol)
   Genes: WP_005298516.1 or HMPREF1171_RS03000 or HMPREF1171_RS18815 or WP_005298627.1 or HMPREF1171_RS01720
   MetaNetX MNXR95891

7. Spermidine: (Acceptor) Oxidoreductase
   Water + O2 + Spermidine -> trimethylenediaminium + 4-Aminobutanal + Hydrogen peroxide  (cytosol)
   Genes: WP_005302938.1
   MetaNetX MNXR104481

8. Aminobutyraldehyde Dehydrogenase, EC 1.2.1.-, 1.2.1.19, 1.2.1.3
   4-Aminobutanal + Water + Nicotinamide adenine dinucleotide -> 4-Aminobutanoate + 2 proton + Nicotinamide adenine dinucleotide - reduced  (cytosol)
   Genes: (HMPREF1171_RS01720 or HMPREF1171_RS18815 or WP_005298627.1 or HMPREF1171_RS03000 or WP_005298516.1) or HMPREF1171_RS15065 or (WP_005300252.1 or HMPREF1171_RS05335 or HMPREF1171_RS09220 or WP_005302509.1)
   Rhea 19108; KEGG R02549; MetaNetX MNXR95191

9. 4-Aminobutyraldehyde:nad[c]+ oxidoreductase, EC 1.2.1.3
   4-Aminobutanal + Water + Nicotinamide adenine dinucleotide phosphate <-> 4-Aminobutanoate + 2 proton + Nicotinamide adenine dinucleotide phosphate - reduced  (cytosol)
   Genes: HMPREF1171_RS03000 or WP_005298516.1 or HMPREF1171_RS01720 or WP_005298627.1 or HMPREF1171_RS18815
   MetaNetX MNXR14923

Genes: HMPREF1171_RS01720, HMPREF1171_RS18815, WP_005298627.1, HMPREF1171_RS03000, WP_005298516.1, HMPREF1171_RS15065, WP_005300252.1, HMPREF1171_RS05335, HMPREF1171_RS09220, WP_005302509.1, HMPREF1171_RS16880, HMPREF1171_RS18825, HMPREF1171_RS20565, WP_005308545.1, WP_005307440.1, HMPREF1171_RS00455, WP_005299144.1, HMPREF1171_RS03080, WP_005309396.1, WP_005302938.1